One subsystem of Path2Models BMID000000141720, a genome-scale metabolic model of Pseudoalteromonas atlantica (strain T6c / ATCC BAA-1087): 55 reactions and 90 genes.
The model assigns no subsystems; reactions are grouped by the KEGG pathway of their KEGG reaction, so a group may be only a fragment of its pathway. Arrows are two-way because the pipeline did not curate directions.

1. L-Glutamate:ammonia ligase (ADP-forming), EC 6.3.1.2
   H(+) + L-glutamine zwitterion + ADP + phosphate <=> NH4(+) + ATP + L-glutamate  (intracellular)
   Genes: Patl_1025 or Patl_4201 or Patl_2048 or MetaCyc_GHGT_4282_MONOMER or MetaCyc_GHGT_1045_MONOMER

2. L-glutamate:NAD+ oxidoreductase (deaminating), EC 1.4.1.2, 1.4.1.3, 1.4.1.4
   H2O + NAD(+) + L-glutamate <=> H(+) + NADH(2-) + NH4(+) + 2-oxoglutarate  (intracellular)
   Genes: Patl_2002 or Patl_0286 or Patl_3748 or Patl_3749 or Patl_4016 or MetaCyc_GHGT_2037_MONOMER

3. L-Glutamate:NADP+ oxidoreductase (deaminating), EC 1.4.1.13, 1.4.1.2, 1.4.1.3, 1.4.1.4
   H2O + NADP(+) + L-glutamate <=> H(+) + NH4(+) + 2-oxoglutarate + NADPH  (intracellular)
   Genes: Patl_0286 or Patl_2002 or Patl_3748 or Patl_3749 or Patl_4016 or MetaCyc_GHGT_292_MONOMER or MetaCyc_GHGT_3820_MONOMER or MetaCyc_GHGT_3821_MONOMER

4. N2-Acetyl-L-ornithine:2-oxoglutarate aminotransferase, EC 2.6.1.11
   2-oxoglutarate + N(2)-acetyl-L-ornithine zwitterion <=> 2-acetamido-5-oxopentanoate + L-glutamate  (intracellular)
   Genes: Patl_0163 or Patl_0651 or MetaCyc_GHGT_169_MONOMER or MetaCyc_GHGT_664_MONOMER

5. N-acetyl-L-glutamate-5-semialdehyde:NADP+ 5-oxidoreductase (phosphrylating), EC 1.2.1.38
   H(+) + N-acetyl-L-gamma-glutamyl phosphate(3-) + NADPH <=> 2-acetamido-5-oxopentanoate + NADP(+) + phosphate  (intracellular)
   Genes: Patl_0982 or MetaCyc_GHGT_997_MONOMER

6. (S)-1-pyrroline-5-carboxylate:NADP+ oxidoreductase, EC 1.5.1.12
   2 H2O + (S)-1-pyrroline-5-carboxylate + NADP(+) <=> H(+) + NADPH + L-glutamate  (intracellular)
   Genes: Patl_2218 or MetaCyc_GHGT_2253_MONOMER

7. L-Glutamine amidohydrolase, EC 1.4.1.13, 1.4.7.1, 3.5.1.2, 3.5.1.38, 4.3.3.6, 6.3.5.4, 6.3.5.5
   H2O + L-glutamine zwitterion <=> NH4(+) + L-glutamate  (intracellular)
   Genes: Patl_2048 or Patl_1025 or Patl_4201 or MetaCyc_GHGT_325_MONOMER or MetaCyc_GHGT_1216_MONOMER or MetaCyc_GHGT_1463_MONOMER or MetaCyc_GHGT_2250_MONOMER or MetaCyc_GHGT_2986_MONOMER or MetaCyc_GHGT_3015_MONOMER or MetaCyc_GHGT_2083_MONOMER or MetaCyc_GHGT_2249_MONOMER or MetaCyc_GHGT_3820_MONOMER or MetaCyc_GHGT_3821_MONOMER

8. (S)-1-pyrroline-5-carboxylate:NAD+ oxidoreductase, EC 1.5.1.-, 1.5.1.12
   2 H2O + (S)-1-pyrroline-5-carboxylate + NAD(+) <=> H(+) + NADH(2-) + L-glutamate  (intracellular)
   Genes: Patl_2218

9. acetyl-CoA:L-glutamate N-acetyltransferase, EC 2.1.4.1, 2.3.1.1
   H(+) + CoA + N-acetyl-L-glutamate(2-) <=> acetyl-CoA(4-) + L-glutamate  (intracellular)
   Genes: Patl_0977 or MetaCyc_GHGT_992_MONOMER

10. acetyl-CoA:putrescine N-acetyltransferase, EC 2.3.1.57
   H(+) + N-acetylputrescinium + CoA <=> putrescine + acetyl-CoA(4-)  (intracellular)
   Genes: Patl_0928

11. N-Carbamoylputrescine amidohydrolase, EC 3.5.1.53
   2 H(+) + N-carbamoylputrescinium(1+) + H2O <=> putrescine + CO(2) + NH4(+)  (intracellular)
   Genes: Patl_3965

12. L-arginine carboxy-lyase (agmatine-forming), EC 4.1.1.19
   H(+) + L-argininium(1+) <=> CO(2) + agmatinium(2+)  (intracellular)
   Genes: Patl_3873 or MetaCyc_GHGT_3945_MONOMER

13. N2-succinyl-L-arginine iminohydrolase (decarboxylating), EC 2.6.1.69, 3.5.3.23
   2 H(+) + N(2)-(3-carboxylatopropionyl)-L-arginine(1-) + 2 H2O <=> N(2)-succinyl-L-ornithinate(1-) + CO(2) + 2 NH4(+)  (intracellular)
   Genes: Patl_2357 or MetaCyc_GHGT_2394_MONOMER

14. carboxyspermidine carboxy-lyase (spermidine-forming), EC 4.1.1.-, 4.1.1.96
   H(+) + carboxyspermidine <=> spermidine(3+) + CO(2)  (intracellular)
   Genes: Patl_0747

15. carboxynorspermidine carboxy-lyase (norspermidine-forming), EC 4.1.1.-, 4.1.1.96
   H(+) + carboxynorspermidine <=> CO(2) + bis(3-azaniumylpropyl)azanium  (intracellular)
   Genes: Patl_0747 or MetaCyc_GHGT_761_MONOMER

16. Carbon-dioxide:ammonia ligase (ADP-forming,carbamate-phosphorylating), EC 6.3.4.16
   3 H(+) + carbamoyl phosphate(2-) + 2 ADP + phosphate <=> CO(2) + NH4(+) + H2O + 2 ATP  (intracellular)
   Genes: MetaCyc_GHGT_325_MONOMER or MetaCyc_GHGT_2250_MONOMER or MetaCyc_GHGT_2986_MONOMER

17. ATP:carbamate phosphotransferase, EC 2.7.2.2
   2 H(+) + carbamoyl phosphate(2-) + ADP <=> CO(2) + NH4(+) + ATP  (intracellular)

18. N-Acetylputrescine:oxygen oxidoreductase(deaminating)(flavin-containing), EC 1.4.3.4
   H(+) + NH4(+) + 4-acetamidobutanal + hydrogen peroxide <=> H(+) + N-acetylputrescinium + H2O + dioxygen  (intracellular)
   Genes: Patl_1720

19. N-Acetylputrescine acetylhydrolase, EC 3.5.1.62
   putrescine + acetate <=> N-acetylputrescinium + H2O  (intracellular)
   Genes: Patl_0928

20. N-(omega)-Hydroxyarginine,NADPH:oxygen oxidoreductase (nitric-oxide-forming), EC 1.14.13.165, 1.14.13.39
   H(+) + 2 H2O + 2 L-citrulline zwitterion + 2 nitric oxide + NADP(+) <=> 2 H(+) + 2 N(omega)-hydroxyarginine + 2 dioxygen + NADPH  (intracellular)
   Genes: MetaCyc_GHGT_2531_MONOMER or MetaCyc_GHGT_3252_MONOMER or MetaCyc_GHGT_4391_MONOMER

21. L-Arginine,NADPH:oxygen oxidoreductase (N-(omega)-hydroxyarginine-forming), EC 1.14.13.165, 1.14.13.39
   H(+) + dioxygen + NADPH + L-argininium(1+) <=> H(+) + N(omega)-hydroxyarginine + H2O + NADP(+)  (intracellular)
   Genes: MetaCyc_GHGT_2531_MONOMER or MetaCyc_GHGT_3252_MONOMER or MetaCyc_GHGT_4391_MONOMER

22. L-Proline:NADP+ 5-oxidoreductase, EC 1.5.1.2
   2 H(+) + (S)-1-pyrroline-5-carboxylate + NADPH <=> L-proline + NADP(+)  (intracellular)
   Genes: Patl_3719 or Patl_2218 or MetaCyc_GHGT_3791_MONOMER

23. trans-4-Hydroxy-L-proline:NADP+ 5-oxidoreductase, EC 1.5.1.12, 1.5.1.2
   H(+) + H(+) + NADPH + 1-pyrroline-3-hydroxy-5-carboxylate <=> NADP(+) + trans-4-hydroxy-L-proline zwitterion  (intracellular)
   Genes: Patl_3719

24. trans-4-Hydroxy-L-proline:NAD+ 5-oxidoreductase, EC 1.5.1.12, 1.5.1.2
   H(+) + H(+) + NADH(2-) + 1-pyrroline-3-hydroxy-5-carboxylate <=> NAD(+) + trans-4-hydroxy-L-proline zwitterion  (intracellular)
   Genes: Patl_3719

25. trans-4-Hydroxy-L-proline:(acceptor) oxidoreductase, EC 1.5.-.-, 1.5.1.12, 1.5.99.8
   H(+) + FADH2 + 1-pyrroline-3-hydroxy-5-carboxylate <=> trans-4-hydroxy-L-proline zwitterion + FAD  (intracellular)
   Genes: Patl_3719

26. L-Proline:NAD+ 5-oxidoreductase, EC 1.5.1.2, 1.5.99.8
   H(+) + H(+) + NADH(2-) + (S)-1-pyrroline-5-carboxylate <=> L-proline + NAD(+)  (intracellular)
   Genes: Patl_3719 or Patl_2218

27. L-1-Pyrroline-3-hydroxy-5-carboxylate:NAD+ oxidoreductase, EC 1.5.1.-, 1.5.1.12
   2 H2O + NAD(+) + 1-pyrroline-3-hydroxy-5-carboxylate <=> H(+) + NADH(2-) + 4-hydroxy-L-glutamate(1-)  (intracellular)
   Genes: Patl_2218 or MetaCyc_GHGT_2253_MONOMER

28. L-1-Pyrroline-3-hydroxy-5-carboxylate:NADP+ oxidoreductase, EC 1.5.1.12
   2 H2O + NADP(+) + 1-pyrroline-3-hydroxy-5-carboxylate <=> H(+) + 4-hydroxy-L-glutamate(1-) + NADPH  (intracellular)
   Genes: Patl_2218

29. L-erythro-4-Hydroxyglutamate:NAD+ oxidoreductase, EC 1.5.1.12, 1.5.99.8
   H2O + L-4-hydroxyglutamate semialdehyde + NAD(+) <=> 2 H(+) + NADH(2-) + 4-hydroxy-L-glutamate(1-)  (intracellular)
   Genes: Patl_2218

30. L-erythro-4-hydroxyglutamate:2-oxoglutarate aminotransferase, EC 2.6.1.1, 2.6.1.23
   2-oxoglutarate + 4-hydroxy-L-glutamate(1-) <=> L-glutamate + D-4-hydroxy-2-oxoglutarate  (intracellular)
   Genes: Patl_4016 or Patl_4024

31. D-Aspartate:2-oxoglutarate aminotransferase, EC 2.6.1.21
   4-hydroxy-L-glutamate(1-) + oxaloacetate <=> D-4-hydroxy-2-oxoglutarate + D-aspartate(1-)  (intracellular)
   Genes: Patl_4024 or Patl_4016

32. D-4-Hydroxy-2-oxoglutarate glyoxylate-lyase, EC 4.1.1.3, 4.1.2.14, 4.1.3.16
   pyruvate + glyoxylate <=> D-4-hydroxy-2-oxoglutarate  (intracellular)
   Genes: Patl_3011 or Patl_3012 or Patl_3013 or Patl_0974 or Patl_2643

33. N-succinyl-L-glutamate amidohydrolase, EC 3.5.1.96
   succinate(2-) + L-glutamate <=> N-(3-carboxylatopropanoyl)-L-glutamate(3-) + H2O  (intracellular)
   Genes: Patl_2195 or MetaCyc_GHGT_523_MONOMER or MetaCyc_GHGT_2230_MONOMER or MetaCyc_GHGT_2830_MONOMER

34. N-succinyl-L-glutamate 5-semialdehyde:NAD+ oxidoreductase, EC 1.2.1.71
   2 H(+) + NADH(2-) + N-(3-carboxylatopropanoyl)-L-glutamate(3-) <=> N-succinyl-L-glutamic 5-semialdehyde(2-) + H2O + NAD(+)  (intracellular)
   Genes: Patl_0649 or MetaCyc_GHGT_662_MONOMER or MetaCyc_GHGT_911_MONOMER or MetaCyc_GHGT_1535_MONOMER or MetaCyc_GHGT_1945_MONOMER or MetaCyc_GHGT_3921_MONOMER

35. L-Glutamate 5-semialdehyde:NAD+ oxidoreductase, EC 1.5.1.12
   H2O + L-glutamic 5-semialdehyde zwitterion + NAD(+) <=> 2 H(+) + NADH(2-) + L-glutamate  (intracellular)
   Genes: Patl_2218

36. ATP:L-glutamate 5-phosphotransferase, EC 2.7.2.11
   ATP + L-glutamate <=> L-gamma-glutamyl phosphate(2-) + ADP  (intracellular)
   Genes: Patl_4146 or Patl_4269 or MetaCyc_GHGT_4227_MONOMER or MetaCyc_GHGT_4351_MONOMER

37. L-glutamate-5-semialdehyde:NADP+ 5-oxidoreductase (phosphorylating), EC 1.2.1.41
   H(+) + L-gamma-glutamyl phosphate(2-) + NADPH <=> L-glutamic 5-semialdehyde zwitterion + NADP(+) + phosphate  (intracellular)
   Genes: Patl_4145 or Patl_4268 or MetaCyc_GHGT_4226_MONOMER or MetaCyc_GHGT_4350_MONOMER

38. R03314
   H(+) + H2O + (S)-1-pyrroline-5-carboxylate <=> L-glutamic 5-semialdehyde zwitterion  (intracellular)

39. 4-Aminobutyraldehyde:NAD+ oxidoreductase, EC 1.2.1.3
   H2O + 4-ammoniobutanal + NADP(+) <=> 2 H(+) + 4-aminobutanoate + NADPH  (intracellular)
   Genes: Patl_1874 or Patl_3760

40. 4-aminobutanal:NAD+ 1-oxidoreductase, EC 1.2.1.-, 1.2.1.19, 1.2.1.3
   H2O + 4-ammoniobutanal + NAD(+) <=> 2 H(+) + NADH(2-) + 4-aminobutanoate  (intracellular)
   Genes: Patl_1874 or Patl_3760

41. N4-Acetylaminobutanal:NAD+ oxidoreductase, EC 1.2.1.3
   2 H(+) + NADH(2-) + 4-acetamidobutanoate <=> 4-acetamidobutanal + H2O + NAD(+)  (intracellular)
   Genes: Patl_1874 or Patl_3760 or MetaCyc_GHGT_662_MONOMER or MetaCyc_GHGT_911_MONOMER or MetaCyc_GHGT_1535_MONOMER or MetaCyc_GHGT_1945_MONOMER or MetaCyc_GHGT_3921_MONOMER or MetaCyc_GHGT_1907_MONOMER

42. L-Arginine,NADPH:oxygen oxidoreductase (nitric-oxide-forming), EC 1.14.13.165, 1.14.13.39
   4 H2O + 2 L-citrulline zwitterion + 2 nitric oxide + 3 NADP(+) <=> H(+) + 4 dioxygen + 3 NADPH + 2 L-argininium(1+)  (intracellular)
   Genes: MetaCyc_GHGT_2531_MONOMER or MetaCyc_GHGT_3252_MONOMER or MetaCyc_GHGT_4391_MONOMER

43. 2-(Nomega-L-arginino)succinate arginine-lyase (fumarate-forming), EC 4.3.2.1
   L-argininium(1+) + fumarate(2-) <=> (N(omega)-L-arginino)succinate(1-)  (intracellular)
   Genes: Patl_0978 or MetaCyc_GHGT_993_MONOMER

44. L-Citrulline:L-aspartate ligase (AMP-forming), EC 6.3.4.5
   H(+) + diphosphate(3-) + AMP + (N(omega)-L-arginino)succinate(1-) <=> L-citrulline zwitterion + ATP + L-aspartate(1-)  (intracellular)
   Genes: Patl_0979 or MetaCyc_GHGT_994_MONOMER

45. Carbamoyl-phosphate:L-ornithine carbamoyltransferase, EC 2.1.3.3
   H(+) + L-citrulline zwitterion + phosphate <=> L-ornithinium(1+) + carbamoyl phosphate(2-)  (intracellular)
   Genes: Patl_0980 or MetaCyc_GHGT_995_MONOMER

46. N2-Acetyl-L-ornithine amidohydrolase, EC 3.5.1.14, 3.5.1.16
   H2O + N(2)-acetyl-L-ornithine zwitterion <=> L-ornithinium(1+) + acetate  (intracellular)
   Genes: Patl_0983 or MetaCyc_GHGT_998_MONOMER

47. N2-Acetyl-L-ornithine:L-glutamate N-acetyltransferase, EC 2.3.1.35
   L-ornithinium(1+) + N-acetyl-L-glutamate(2-) <=> N(2)-acetyl-L-ornithine zwitterion + L-glutamate  (intracellular)
   Genes: Patl_0983

48. N2-succinyl-L-ornithine:2-oxoglutarate 5-aminotransferase, EC 2.6.1.81
   N(2)-succinyl-L-ornithinate(1-) + 2-oxoglutarate <=> N-succinyl-L-glutamic 5-semialdehyde(2-) + L-glutamate  (intracellular)
   Genes: MetaCyc_GHGT_664_MONOMER

49. N-acetyl-L-citrulline amidohydrolase, EC 3.5.1.16, 3.5.1.-
   H2O + N-acetyl-L-citrullinate <=> L-citrulline zwitterion + acetate  (intracellular)
   Genes: Patl_0983 or MetaCyc_GHGT_998_MONOMER

50. succinyl-CoA:L-arginine N2-succinyltransferase, EC 2.3.1.109
   H(+) + CoA + N(2)-(3-carboxylatopropionyl)-L-arginine(1-) <=> L-argininium(1+) + succinyl-CoA(5-)  (intracellular)
   Genes: Patl_0164 or Patl_0650

51. L-proline:(acceptor) oxidoreductase, EC 1.5.99.8
   H(+) + AH2 + (S)-1-pyrroline-5-carboxylate <=> L-proline + an oxidized electron acceptor  (intracellular)
   Genes: Patl_2218 or Patl_3719

52. R00135, EC 3.4.11.5
   H2O + a peptide <=> L-proline + a peptide  (intracellular)
   Genes: Patl_3951

53. Creatinine iminohydrolase, EC 3.5.4.1, 3.5.4.21
   H(+) + creatinine + H2O <=> NH4(+) + N-methylhydantoin  (intracellular)
   Genes: Patl_3869

54. 4-Guanidinobutanamide amidohydrolase, EC 3.5.1.4
   H2O + 4-guanidiniumylbutanamide(1+) <=> 4-guanidinobutanoic acid zwitterion + NH4(+)  (intracellular)
   Genes: MetaCyc_GHGT_1542_MONOMER or MetaCyc_GHGT_2090_MONOMER or MetaCyc_GHGT_3495_MONOMER

55. ATP:N-acetyl-L-glutamate 5-phosphotransferase, EC 2.7.2.8
   ATP + N-acetyl-L-glutamate(2-) <=> N-acetyl-L-gamma-glutamyl phosphate(3-) + ADP  (intracellular)
   Genes: Patl_0981 or MetaCyc_GHGT_996_MONOMER

Genes: Patl_0979, MetaCyc_GHGT_994_MONOMER, Patl_0978, MetaCyc_GHGT_993_MONOMER, Patl_2002, Patl_0286, Patl_3748, Patl_3749, Patl_4016, MetaCyc_GHGT_2037_MONOMER, MetaCyc_GHGT_292_MONOMER, MetaCyc_GHGT_3820_MONOMER, MetaCyc_GHGT_3821_MONOMER, Patl_1025, Patl_4201, Patl_2048, MetaCyc_GHGT_4282_MONOMER, MetaCyc_GHGT_1045_MONOMER, MetaCyc_GHGT_325_MONOMER, MetaCyc_GHGT_1216_MONOMER, MetaCyc_GHGT_1463_MONOMER, MetaCyc_GHGT_2250_MONOMER, MetaCyc_GHGT_2986_MONOMER, MetaCyc_GHGT_3015_MONOMER, MetaCyc_GHGT_2083_MONOMER, MetaCyc_GHGT_2249_MONOMER, Patl_2218, MetaCyc_GHGT_2253_MONOMER, Patl_0980, MetaCyc_GHGT_995_MONOMER, Patl_0977, MetaCyc_GHGT_992_MONOMER, Patl_0981, MetaCyc_GHGT_996_MONOMER, Patl_0982, MetaCyc_GHGT_997_MONOMER, Patl_0163, Patl_0651, MetaCyc_GHGT_169_MONOMER, MetaCyc_GHGT_664_MONOMER, Patl_0983, MetaCyc_GHGT_998_MONOMER, Patl_3719, MetaCyc_GHGT_3791_MONOMER, Patl_3951, Patl_4024, Patl_3011, Patl_3012, Patl_3013, Patl_0974, Patl_2643, Patl_3873, MetaCyc_GHGT_3945_MONOMER, Patl_3965, Patl_0164, Patl_0650, Patl_2357, MetaCyc_GHGT_2394_MONOMER, Patl_0649, MetaCyc_GHGT_662_MONOMER, MetaCyc_GHGT_911_MONOMER, MetaCyc_GHGT_1535_MONOMER, MetaCyc_GHGT_1945_MONOMER, MetaCyc_GHGT_3921_MONOMER, Patl_2195, MetaCyc_GHGT_523_MONOMER, MetaCyc_GHGT_2230_MONOMER, MetaCyc_GHGT_2830_MONOMER, Patl_4146, Patl_4269, MetaCyc_GHGT_4227_MONOMER, MetaCyc_GHGT_4351_MONOMER, Patl_4145, Patl_4268, MetaCyc_GHGT_4226_MONOMER, MetaCyc_GHGT_4350_MONOMER, Patl_1874, Patl_3760, Patl_0928, Patl_1720, MetaCyc_GHGT_1907_MONOMER, Patl_3869, Patl_0747, MetaCyc_GHGT_761_MONOMER, MetaCyc_GHGT_1542_MONOMER, MetaCyc_GHGT_2090_MONOMER, MetaCyc_GHGT_3495_MONOMER, MetaCyc_GHGT_2531_MONOMER, MetaCyc_GHGT_3252_MONOMER, MetaCyc_GHGT_4391_MONOMER

Subsystem: Arginine and proline metabolism